Organism: Saccharomyces cerevisiae S288C
Source: YMDB

Reactions of these enzymes among the pathway's metabolites:
1. PA(14:0/14:0) + hydron + Cytidine triphosphate => Pyrophosphate + CDP-DG(14:0/14:0); enzyme: Phosphatidate cytidylyltransferase (CDS1), Phosphatidate cytidylyltransferase, mitochondrial (TAM41)
2. CDP-DG(14:0/14:0) + Glycerol 3-phosphate => PGP(14:0/14:0) + hydron + Cytidine monophosphate; enzyme: CDP-diacylglycerol--glycerol-3-phosphate 3-phosphatidyltransferase (PGS1)
3. PGP(14:0/14:0) + water => phosphate + PG(14:0/14:0); enzyme: Phosphatidylglycerophosphatase GEP4, mitochondrial (GEP4)
4. PG(14:0/14:0) + CDP-DG(14:1(11Z)/26:0) => Cytidine monophosphate + Hydrogen Ion + CL(14:0/14:0/14:1(11Z)/26:0); enzyme: Cardiolipin synthase (CRD1)
5. CL(14:0/14:0/14:1(11Z)/26:0) => 1-MLCL(0:0/16:0/16:0/16:0); enzyme: Cld1p (N1P9W4)
6. 2-MLCL(16:0/16:0/16:0/0:0) => CL(14:0/14:0/14:1(11Z)/26:0); enzyme: Taz1p (N1NWI7)

Proteins:
Probable 1-acyl-sn-glycerol-3-phosphate acyltransferase (SLC1, YDL052C, P33333); Glycerol-3-phosphate O-acyltransferase 1 (GPT1, YBL011W, P32784); Glycerol-3-phosphate O-acyltransferase 2 (GPT2, YKR067W, P36148); Lysophospholipid acyltransferase (ALE1, YOR175C, Q08548); CDP-diacylglycerol--glycerol-3-phosphate 3-phosphatidyltransferase (PGS1, YCL004W, P25578); Phosphatidate cytidylyltransferase (CDS1, YBR029C, P38221); Cardiolipin synthase (CRD1, YDL142C, Q07560); Lipase 5 (TGL5, YOR081C, Q12043); Lipase 4 (TGL4, YKR089C, P36165); Phosphatidylglycerophosphatase GEP4, mitochondrial (GEP4, YHR100C, P38812); Taz1p (N1NWI7); Cld1p (N1P9W4); Mitochondrial distribution and morphology protein 35 (MDM35, YKL053C-A, O60200); Mitochondrial distribution and morphology protein 10 (MDM10, YAL010C, P18409); Maintenance of mitochondrial morphology protein 1 (MMM1, YLL006W, P41800); Mitochondrial distribution and morphology protein 34 (MDM34, YGL219C, P53083); Phosphatidate cytidylyltransferase, mitochondrial (TAM41, YGR046W, P53230); Protein UPS1, mitochondrial (UPS1, YLR193C, Q05776); Lysophosphatidic acid:oleoyl-CoA acyltransferase 1 (LOA1, YPR139C, Q06508); Mitochondrial distribution and morphology protein 12 (MDM12, YOL009C, Q92328)

Metabolites:
Coenzyme A; Glycerol 3-phosphate; Pyrophosphate; LPA(16:0/0:0); Cytidine triphosphate; Palmityl-CoA; Dihydroxyacetone phosphate; Cytidine monophosphate; NADPH; NADP; hexadec-2-enoyl-CoA; palmitoyl-CoA; hydron; water; phosphate; PA(16:0/16:1(9Z)); CL(14:0/14:0/14:1(11Z)/26:0); 1-MLCL(0:0/16:0/16:0/16:0); 2-MLCL(16:0/16:0/16:0/0:0); CDP-DG(14:0/14:0); CDP-DG(14:1(11Z)/26:0); PA(14:0/14:0); PG(14:0/14:0); Glycerone phosphate; PGP(14:0/14:0)

Pathway: Cardiolipin Biosynthesis CL(14:0/14:0/14:1(11Z)/26:0) (PW008101)